One subsystem of PlantCoreMetabolism v1.3.0 (NAMlab/PlantEd), a genome-scale metabolic model of an organism or community that the file does not name: 3 reactions.

reaction | equation | compartment | EC | gene rule | PMID
ACETYL-COA-ACETYLTRANSFER-RXN:Acetyl-CoA C-acetyltransferase | ACETOACETYL-COA + CO-A => 2 ACETYL-COA | peroxisome | 2.3.1.9 | - | -
ACETYL-COA-ACETYLTRANSFER-RXN:Acetyl-CoA C-acetyltransferase | ACETOACETYL-COA + CO-A => 2 ACETYL-COA | peroxisome | 2.3.1.9 | - | -
ACETYL-COA-ACETYLTRANSFER-RXN:Acetyl-CoA C-acetyltransferase | ACETOACETYL-COA + CO-A => 2 ACETYL-COA | peroxisome | 2.3.1.9 | - | -

Subsystem: mevalonatepathway